Purine catabolism in Chlorobium phaeobacteroides DSM 266
Subsystem of AGORA2 Chlorobium phaeobacteroides DSM 266, a genome-scale metabolic model of Chlorobium phaeobacteroides DSM 266, version 2.01. It holds 8 reactions and 4 genes.

1. 5aizc decarboxylase, EC 4.1.1.21
   5-amino-1-(5-phospho-D-ribosyl)imidazole-4-carboxylate + H+ => 5-amino-1-(5-phospho-D-ribosyl)imidazole + CO2  (cytosol)
   Genes: (CPHA266_RS03190 and unknown gene) or CPHA266_RS03190
   MetaNetX MNXR81638

2. Adenosine Deaminase, EC 3.5.4.4
   Adenosine + H2O + H+ => Inosine + Ammonium  (cytosol)
   Genes: CPHA266_RS09930
   Rhea 24411; KEGG R01560; MetaNetX MNXR95432

3. Purine-Nucleoside Phosphorylase (Inosine), EC 2.4.2.1, 2.4.2.15
   Inosine + phosphate <=> Hypoxanthine + alpha-D-Ribose 1-phosphate  (cytosol)
   Genes: CPHA266_RS03655
   Rhea 27649; KEGG R01863; MetaNetX MNXR103347

4. Purine-Nucleoside Phosphorylase (Deoxyinosine), EC 2.4.2.1, 2.4.2.4
   Deoxyinosine + phosphate <=> 2-Deoxy-D-ribose 1-phosphate + Hypoxanthine  (cytosol)
   Genes: CPHA266_RS03655
   Rhea 27753; KEGG R02748; MetaNetX MNXR103348

5. Purine-Nucleoside Phosphorylase (Deoxyadenosine), EC 2.4.2.1
   2-deoxyadenosine + phosphate <=> 2-Deoxy-D-ribose 1-phosphate + Adenine  (cytosol)
   Genes: CPHA266_RS03655
   Rhea 27745; KEGG R02557; MetaNetX MNXR103344

6. Purine-Nucleoside Phosphorylase (Deoxyguanosine), EC 2.4.2.1, 2.4.2.4
   Deoxyguanosine + phosphate <=> 2-Deoxy-D-ribose 1-phosphate + Guanine  (cytosol)
   Genes: CPHA266_RS03655
   Rhea 27741; KEGG R01969; MetaNetX MNXR103346

7. Purine-Nucleoside Phosphorylase (Guanosine), EC 2.4.2.1, 2.4.2.15
   Guanosine + phosphate <=> Guanine + alpha-D-Ribose 1-phosphate  (cytosol)
   Genes: CPHA266_RS03655
   Rhea 13236; KEGG R02147; MetaNetX MNXR103345

8. Xanthine phosphoribosyltransferase, reversible, EC 2.4.2.22, 2.4.2.8
   Diphosphate + Xanthosine 5-phosphate <=> 5-Phospho-alpha-D-ribose 1-diphosphate + Xanthine  (cytosol)
   Genes: CPHA266_RS09935
   MetaNetX MNXR70076

Genes: CPHA266_RS03190, CPHA266_RS09930, CPHA266_RS03655, CPHA266_RS09935